EMBL GEMs Kosakonia sacchari SP1: Transport, Inner Membrane (part 1 of 2)
Organism: Kosakonia sacchari SP1
282 reactions and 245 genes.
The model file names no subsystems; reactions are grouped by the subsystem or pathway that their identifiers have in BiGG, VMH, KEGG or MetaCyc, so a group may be only a fragment of its pathway.

- 1,2-Diacyl-sn-glycerol (dihexadec-9-enoyl, n-C16:1) [periplasm] → 1,2-Diacyl-sn-glycerol (dihexadec-9-enoyl, n-C16:1) [cytosol]. 1,2 diacylglycerol transport via flipping (periplasm to cytoplasm, n-C16:1), no gene assigned.
- 1,2-Diacyl-sn-glycerol (dioctadec-11-enoyl, n-C18:1) [periplasm] → 1,2-Diacyl-sn-glycerol (dioctadec-11-enoyl, n-C18:1) [cytosol]. 1,2 diacylglycerol transport via flipping (periplasm to cytoplasm, n-C18:1), no gene assigned.
- (R)-Propane-1,2-diol [periplasm] ⇌ (R)-Propane-1,2-diol [cytosol]. (R)-Propane-1,2-diol facilitated transport (periplasm), no gene assigned.
- (S)-Propane-1,2-diol [periplasm] ⇌ (S)-Propane-1,2-diol [cytosol]. (S)-Propane-1,2-diol facilitated transport (periplasm), no gene assigned.
- ATP [cytosol] + H2O [cytosol] + 1,4-alpha-D-glucan [periplasm] → 1,4-alpha-D-glucan [cytosol] + ADP [cytosol] + H+ [cytosol] + Phosphate [cytosol]. 1,4-alpha-D-glucan transport via ABC system (periplasm), encoded by malG [WP_017459427_1] and malF [WP_017459428_1] and malE [WP_017459429_1] and malK [WP_017459430_1].
- 2-dodecanoyl-sn-glycerol 3-phosphate [periplasm] → 2-dodecanoyl-sn-glycerol 3-phosphate [cytosol]. 2-Acyl-sn-glycero-3-phosphatidate (n-C12:0) transporter via facilitated diffusion (periplasm), encoded by lplT [WP_017457680_1].
- 2-tetradecanoyl-sn-glycerol 3-phosphate [periplasm] → 2-tetradecanoyl-sn-glycerol 3-phosphate [cytosol]. 2-Acyl-sn-glycero-3-phosphatidate (n-C14:0) transporter via facilitated diffusion (periplasm), encoded by lplT [WP_017457680_1].
- 2-tetradec-7-enoyl-sn-glycerol 3-phosphate [periplasm] → 2-tetradec-7-enoyl-sn-glycerol 3-phosphate [cytosol]. 2-Acyl-sn-glycero-3-phosphatidate (n-C14:1) transporter via facilitated diffusion (periplasm), encoded by lplT [WP_017457680_1].
- 2-hexadecanoyl-sn-glycerol 3-phosphate [periplasm] → 2-hexadecanoyl-sn-glycerol 3-phosphate [cytosol]. 2-Acyl-sn-glycero-3-phosphatidate (n-C16:0) transporter via facilitated diffusion (periplasm), encoded by lplT [WP_017457680_1].
- 2-hexadec-9-enoyl-sn-glycerol 3-phosphate [periplasm] → 2-hexadec-9-enoyl-sn-glycerol 3-phosphate [cytosol]. 2-Acyl-sn-glycero-3-phosphatidate (n-C16:1) transporter via facilitated diffusion (periplasm), encoded by lplT [WP_017457680_1].
- 2-octadecanoyl-sn-glycerol 3-phosphate [periplasm] → 2-octadecanoyl-sn-glycerol 3-phosphate [cytosol]. 2-Acyl-sn-glycero-3-phosphatidate (n-C18:0) transporter via facilitated diffusion (periplasm), encoded by lplT [WP_017457680_1].
- 2-octadec-11-enoyl-sn-glycerol 3-phosphate [periplasm] → 2-octadec-11-enoyl-sn-glycerol 3-phosphate [cytosol]. 2-Acyl-sn-glycero-3-phosphatidate (n-C18:1) transporter via facilitated diffusion (periplasm), encoded by lplT [WP_017457680_1].
- 2-Acyl-sn-glycero-3-phosphoethanolamine (n-C12:0) [periplasm] → 2-Acyl-sn-glycero-3-phosphoethanolamine (n-C12:0) [cytosol]. 2-Acyl-sn-glycero-3-phosphoethanolamine (n-C12:0) transporter via facilitated diffusion (periplasm), encoded by lplT [WP_017457680_1].
- 2-Acyl-sn-glycero-3-phosphoethanolamine (n-C14:0) [periplasm] → 2-Acyl-sn-glycero-3-phosphoethanolamine (n-C14:0) [cytosol]. 2-Acyl-sn-glycero-3-phosphoethanolamine (n-C14:0) transporter via facilitated diffusion (periplasm), encoded by lplT [WP_017457680_1].
- 2-Acyl-sn-glycero-3-phosphoethanolamine (n-C14:1) [periplasm] → 2-Acyl-sn-glycero-3-phosphoethanolamine (n-C14:1) [cytosol]. 2-Acyl-sn-glycero-3-phosphoethanolamine (n-C14:1) transporter via facilitated diffusion (periplasm), encoded by lplT [WP_017457680_1].
- 2-Acyl-sn-glycero-3-phosphoethanolamine (n-C16:0) [periplasm] → 2-Acyl-sn-glycero-3-phosphoethanolamine (n-C16:0) [cytosol]. 2-Acyl-sn-glycero-3-phosphoethanolamine (n-C16:0) transporter via facilitated diffusion (periplasm), encoded by lplT [WP_017457680_1].
- 2-Acyl-sn-glycero-3-phosphoethanolamine (n-C16:1) [periplasm] → 2-Acyl-sn-glycero-3-phosphoethanolamine (n-C16:1) [cytosol]. 2-Acyl-sn-glycero-3-phosphoethanolamine (n-C16:1) transporter via facilitated diffusion (periplasm), encoded by lplT [WP_017457680_1].
- 2-Acyl-sn-glycero-3-phosphoethanolamine (n-C18:0) [periplasm] → 2-Acyl-sn-glycero-3-phosphoethanolamine (n-C18:0) [cytosol]. 2-Acyl-sn-glycero-3-phosphoethanolamine (n-C18:0) transporter via facilitated diffusion (periplasm), encoded by lplT [WP_017457680_1].
- 2-Acyl-sn-glycero-3-phosphoethanolamine (n-C18:1) [periplasm] → 2-Acyl-sn-glycero-3-phosphoethanolamine (n-C18:1) [cytosol]. 2-Acyl-sn-glycero-3-phosphoethanolamine (n-C18:1) transporter via facilitated diffusion (periplasm), encoded by lplT [WP_017457680_1].
- 2-Acyl-sn-glycero-3-phosphoglycerol (n-C12:0) [periplasm] → 2-Acyl-sn-glycero-3-phosphoglycerol (n-C12:0) [cytosol]. 2-Acyl-sn-glycero-3-phosphoglycerol (n-C12:0) transporter via facilitated diffusion (periplasm), encoded by lplT [WP_017457680_1].
- 2-Acyl-sn-glycero-3-phosphoglycerol (n-C14:0) [periplasm] → 2-Acyl-sn-glycero-3-phosphoglycerol (n-C14:0) [cytosol]. 2-Acyl-sn-glycero-3-phosphoglycerol (n-C14:0) transporter via facilitated diffusion (periplasm), encoded by lplT [WP_017457680_1].
- 2-Acyl-sn-glycero-3-phosphoglycerol (n-C14:1) [periplasm] → 2-Acyl-sn-glycero-3-phosphoglycerol (n-C14:1) [cytosol]. 2-Acyl-sn-glycero-3-phosphoglycerol (n-C14:1) transporter via facilitated diffusion (periplasm), encoded by lplT [WP_017457680_1].
- 2-Acyl-sn-glycero-3-phosphoglycerol (n-C16:0) [periplasm] → 2-Acyl-sn-glycero-3-phosphoglycerol (n-C16:0) [cytosol]. 2-Acyl-sn-glycero-3-phosphoglycerol (n-C16:0) transporter via facilitated diffusion (periplasm), encoded by lplT [WP_017457680_1].
- 2-Acyl-sn-glycero-3-phosphoglycerol (n-C16:1) [periplasm] → 2-Acyl-sn-glycero-3-phosphoglycerol (n-C16:1) [cytosol]. 2-Acyl-sn-glycero-3-phosphoglycerol (n-C16:1) transporter via facilitated diffusion (periplasm), encoded by lplT [WP_017457680_1].
- 2-Acyl-sn-glycero-3-phosphoglycerol (n-C18:0) [periplasm] → 2-Acyl-sn-glycero-3-phosphoglycerol (n-C18:0) [cytosol]. 2-Acyl-sn-glycero-3-phosphoglycerol (n-C18:0) transporter via facilitated diffusion (periplasm), encoded by lplT [WP_017457680_1].
- 2-Acyl-sn-glycero-3-phosphoglycerol (n-C18:1) [periplasm] → 2-Acyl-sn-glycero-3-phosphoglycerol (n-C18:1) [cytosol]. 2-Acyl-sn-glycero-3-phosphoglycerol (n-C18:1) transporter via facilitated diffusion (periplasm), encoded by lplT [WP_017457680_1].
- H+ [periplasm] + 2-Dehydro-D-gluconate [periplasm] → H+ [cytosol] + 2-Dehydro-D-gluconate [cytosol]. 2DHGLCNkt tpp, encoded by C813_RS23810 [WP_017458232_1].
- H+ [periplasm] + 3,4-Dihydroxybenzoate [periplasm] ⇌ H+ [cytosol] + 3,4-Dihydroxybenzoate [cytosol]. 3,4DHBZ1t LPAREN pp RPAREN, encoded by C813_RS35370 [WP_017456670_1].
- 3-Hydroxypropanoate [cytosol] + H+ [cytosol] → 3-Hydroxypropanoate [periplasm] + H+ [periplasm]. 3-hydroxypropionate transport via proton symport (periplasm), no gene assigned.
- H+ [periplasm] + 4-Hydroxyphenylacetate [periplasm] → H+ [cytosol] + 4-Hydroxyphenylacetate [cytosol]. 4 hydroxyphenylacetate transport in via proton symport periplasm, encoded by C813_RS05525 [WP_017458084_1].
- 5-Dehydro-D-gluconate [periplasm] + H+ [periplasm] ⇌ 5-Dehydro-D-gluconate [cytosol] + H+ [cytosol]. 5-Dehydro-D-gluconate transport via proton symport, reversible (periplasm), no gene assigned.
- Acetaldehyde [periplasm] ⇌ Acetaldehyde [cytosol]. Acetaldehyde reversible transport (periplasm), spontaneous (no gene).
- Phosphoenolpyruvate [cytosol] + N-Acetyl-D-glucosamine [periplasm] → N-Acetyl-D-glucosamine 6-phosphate [cytosol] + Pyruvate [cytosol]. N-Acetyl-D-glucosamine transport via PEP:Pyr PTS  (periplasm), encoded by (ptsH [WP_007370907_1] and nagE [WP_017455912_1]) or (ptsH [WP_007370907_1] and ptsG [WP_017456430_1] and crr [WP_017458915_1]) or (ptsH [WP_007370907_1] and ptsG [WP_017456430_1] and ptsI [WP_017458914_1] and crr [WP_017458915_1]).
- Phosphoenolpyruvate [cytosol] + N-Acetyl-D-mannosamine [periplasm] → N-Acetyl-D-mannosamine 6-phosphate [cytosol] + Pyruvate [cytosol]. N-acetyl-D-mannosamine transport via PTS  (periplasm), encoded by ptsH [WP_007370907_1] and C813_RS32530 [WP_017456976_1] and manX [WP_017456977_1] and ptsI [WP_017458914_1] and C813_RS32525 [WP_025263579_1].
- Phosphoenolpyruvate [cytosol] + N-Acetylmuramate [periplasm] → N-acetylmuramate 6-phosphate [cytosol] + Pyruvate [cytosol]. N-acetylmuramate transport via PEP:Pyr PTS (periplasm), encoded by ptsH [WP_007370907_1] and murP [WP_017457782_1] and ptsI [WP_017458914_1] and crr [WP_017458915_1].
- O-Acetyl-L-serine [cytosol] → O-Acetyl-L-serine [periplasm]. O-Acetyl-L-serine export via facilitated transport, encoded by eamA [WP_017456697_1] or C813_RS43860 [WP_017459205_1].
- Acetate [periplasm] + Sodium [periplasm] ⇌ Acetate [cytosol] + Sodium [cytosol]. Na+/Acetate symport (periplasm), encoded by actP [WP_017459487_1].
- Adenine [periplasm] + H+ [periplasm] ⇌ Adenine [cytosol] + H+ [cytosol]. Adenine transport via proton symport (reversible) (periplasm), encoded by C813_RS23330 [WP_017458157_1] or ghxP [WP_017459481_1] or C813_RS46090 [WP_025263784_1].
- Adenosine [periplasm] + H+ [periplasm] ⇌ Adenosine [cytosol] + H+ [cytosol]. Adenosine transport in via proton symport (periplasm), encoded by C813_RS37345 [WP_017456284_1] or C813_RS26675 [WP_017457563_1] or C813_RS29955 [WP_017458673_1].
- 2-Oxoglutarate [periplasm] + H+ [periplasm] ⇌ 2-Oxoglutarate [cytosol] + H+ [cytosol]. 2-oxoglutarate reversible transport via symport (periplasm), encoded by C813_RS28945 [WP_017459055_1].
- ATP [cytosol] + H2O [cytosol] + L-Alanine [periplasm] → ADP [cytosol] + L-Alanine [cytosol] + H+ [cytosol] + Phosphate [cytosol]. L-alanine transport via ABC system (periplasm), encoded by livF [WP_017459567_1] and livG [WP_017459568_1] and C813_RS24385 [WP_017459569_1] and livH [WP_017459570_1] and WP_025263813.1.
- ATP [cytosol] + H2O [cytosol] + D-Alanyl-D-alanine [periplasm] → ADP [cytosol] + D-Alanyl-D-alanine [cytosol] + H+ [cytosol] + Phosphate [cytosol]. D-alanyl-D-alanine (DalaDala) transport via ABC system (periplasm), encoded by (C813_RS39980 [WP_017455766_1] and C813_RS34625 [WP_017456818_1] and C813_RS23160 [WP_017458134_1] and C813_RS31090 [WP_017458518_1] and C813_RS31085 [WP_017458519_1]) or (dppA [WP_017458243_1] and dppB [WP_017458244_1] and dppC [WP_017458245_1] and dppD [WP_017458246_1] and dppF [WP_017458247_1]).
- L-Alanine [periplasm] + H+ [periplasm] → L-Alanine [cytosol] + H+ [cytosol]. L-alanine transport in via proton symport (periplasm), encoded by cycA [WP_017459142_1] or thrP [WP_017459724_1].
- L-Alanine [periplasm] + Sodium [periplasm] → L-Alanine [cytosol] + Sodium [cytosol]. L-alanine transport in via sodium symport (periplasm), encoded by C813_RS42410 [WP_017457866_1].
- Allantoin [periplasm] + H+ [periplasm] ⇌ Allantoin [cytosol] + H+ [cytosol]. Allantoin transport in via proton symport (periplasm), encoded by C813_RS41495 [WP_017458726_1].
- Phosphoenolpyruvate [cytosol] + Arbutin [periplasm] → Arbutin 6-phosphate [cytosol] + Pyruvate [cytosol]. Arbutin transport via PEP:Pyr PTS (periplasm), encoded by (ptsH [WP_007370907_1] and C813_RS40090 [WP_017455743_1] and ptsI [WP_017458914_1]) or (ptsH [WP_007370907_1] and ptsI [WP_017458914_1] and C813_RS28060 [WP_017459292_1]) or (ptsH [WP_007370907_1] and ptsI [WP_017458914_1] and ascF [WP_017459293_1]).
- L-Asparagine [periplasm] + H+ [periplasm] ⇌ L-Asparagine [cytosol] + H+ [cytosol]. L-asparagine reversible transport via proton symport (periplasm), encoded by ansP [WP_017456882_1].
- Arsenite [cytosol] + ATP [cytosol] + H2O [cytosol] → ADP [cytosol] + H+ [cytosol] + Phosphate [cytosol] + Arsenite [periplasm]. Arsenite efflux via ATP hydrolysis (periplasm) (EC 3.6.3.16), encoded by C813_RS34110 [WP_017457265_1].
- H+ [periplasm] + Arsenate [periplasm] ⇌ Arsenate [cytosol] + H+ [cytosol]. Arsenate reversible transport via symport (periplasm), no gene assigned.
- ATP [cytosol] + H2O [cytosol] + L-Aspartate [periplasm] → ADP [cytosol] + L-Aspartate [cytosol] + H+ [cytosol] + Phosphate [cytosol]. L-aspartate transport via ABC system (periplasm) (EC 3.6.3.21), encoded by (gltL [WP_017455896_1] and gltK [WP_017455897_1] and C813_RS39330 [WP_017455898_1] and C813_RS39325 [WP_017455899_1]) or (C813_RS25195 [WP_017457271_1] and C813_RS25200 [WP_017457272_1] and C813_RS25205 [WP_017457273_1] and C813_RS25210 [WP_017457274_1]).
- L-Aspartate [periplasm] + 2 H+ [periplasm] → L-Aspartate [cytosol] + 2 H+ [cytosol]. Aspartate transport via proton symport (2 H) (periplasm), encoded by C813_RS23990 [WP_017458265_1].
- L-Aspartate [periplasm] + 3 H+ [periplasm] → L-Aspartate [cytosol] + 3 H+ [cytosol]. L-asparate transport via proton symport (3 H) (periplasm), encoded by C813_RS43840 [WP_017459201_1].
- L-Aspartate [periplasm] + H+ [periplasm] → L-Aspartate [cytosol] + H+ [cytosol]. L-aspartate transport in via proton symport (periplasm), encoded by gltP [WP_017459491_1].
- Beta-Alanine [periplasm] + H+ [periplasm] → Beta-Alanine [cytosol] + H+ [cytosol]. Beta-alanine transport in via proton symport (periplasm), encoded by cycA [WP_017459142_1] or thrP [WP_017459724_1].
- ATP [cytosol] + H2O [cytosol] + Butanesulfonate [periplasm] → ADP [cytosol] + Butanesulfonate [cytosol] + H+ [cytosol] + Phosphate [cytosol]. Butanesulfonate transport via ABC system (periplasm), encoded by ssuB [WP_017456209_1] and ssuC [WP_017456210_1] and C813_RS37695 [WP_017456212_1].
- H+ [periplasm] + Benzoate [periplasm] → H+ [cytosol] + Benzoate [cytosol]. Benzoate transport in via proton symport (periplasm), encoded by C813_RS41025 [WP_017458819_1].
- Phosphoenolpyruvate [cytosol] + Cellobiose [extracellular space] → Pyruvate [cytosol] + 6pgg c [cytosol]. Cellobiose transport via PEPPyr PTS, encoded by npr [WP_007369893_1] and ptsP [WP_017457685_1] and C813_RS42630 [WP_017457827_1].
- ATP [cytosol] + H2O [cytosol] + Cys-Gly [periplasm] → ADP [cytosol] + Cys-Gly [cytosol] + H+ [cytosol] + Phosphate [cytosol]. L-Cysteinylglycine (Cys-Gly) transport via ABC system (periplasm), encoded by dppA [WP_017458243_1] and dppB [WP_017458244_1] and dppC [WP_017458245_1] and dppD [WP_017458246_1] and dppF [WP_017458247_1].
- ATP [cytosol] + H2O [cytosol] + Choline [periplasm] → ADP [cytosol] + Choline [cytosol] + H+ [cytosol] + Phosphate [cytosol]. Choline transport via ABC system (periplasm), encoded by osmF [WP_017459813_1] and C813_RS30910 [WP_017459814_1] and C813_RS30915 [WP_017459815_1] and C813_RS30920 [WP_017459816_1].
- Choline [periplasm] + H+ [periplasm] → Choline [cytosol] + H+ [cytosol]. Choline transport via proton symport (periplasm), encoded by C813_RS39745 [WP_017455815_1].
- Phosphoenolpyruvate [cytosol] + N,N'-diacetylchitobiose [periplasm] → Diacetylchitobiose-6-phosphate [cytosol] + Pyruvate [cytosol]. Chitobiose transport via PEP:Pyr PTS (periplasm), encoded by ptsI [WP_017458914_1].
- CO2 [periplasm] ⇌ CO2 [cytosol]. CO2 transporter via diffusion (periplasm), spontaneous (no gene).
- ATP [cytosol] + H2O [cytosol] + L-Carnitine [periplasm] → ADP [cytosol] + L-Carnitine [cytosol] + H+ [cytosol] + Phosphate [cytosol]. L-carnitine transport via ABC system (periplasm), encoded by proX [WP_017459330_1] and proW [WP_017459331_1] and proV [WP_017459332_1].
- L-Carnitine [periplasm] + H+ [periplasm] ⇌ L-Carnitine [cytosol] + H+ [cytosol]. L-carnitine outward transport (H+ antiport), encoded by C813_RS42395 [WP_017457869_1] or proP [WP_017459524_1].
- ATP [cytosol] + H2O [cytosol] + D-Carnitine [periplasm] → ADP [cytosol] + D-Carnitine [cytosol] + H+ [cytosol] + Phosphate [cytosol]. D-carnitine transport via ABC system (periplasm), encoded by proX [WP_017459330_1] and proW [WP_017459331_1] and proV [WP_017459332_1].
- D-Carnitine [periplasm] + H+ [periplasm] ⇌ D-Carnitine [cytosol] + H+ [cytosol]. D-carnitine outward transport (H+ antiport), encoded by C813_RS42395 [WP_017457869_1] or proP [WP_017459524_1].
- ATP [cytosol] + H2O [cytosol] + Crotonobetaine [periplasm] → ADP [cytosol] + Crotonobetaine [cytosol] + H+ [cytosol] + Phosphate [cytosol]. Crotonobetaine transport via ABC system (periplasm), encoded by proX [WP_017459330_1] and proW [WP_017459331_1] and proV [WP_017459332_1].
- Crotonobetaine [periplasm] + H+ [periplasm] ⇌ Crotonobetaine [cytosol] + H+ [cytosol]. Cronobetaine outward transport (H+ antiport), encoded by C813_RS42395 [WP_017457869_1] or proP [WP_017459524_1].
- Cyanate [periplasm] + H+ [periplasm] → Cyanate [cytosol] + H+ [cytosol]. Cyanate transport via proton symport (periplasm), encoded by C813_RS37125 [WP_017456328_1].
- ATP [cytosol] + H2O [cytosol] + D-Cysteine [periplasm] → ADP [cytosol] + D-Cysteine [cytosol] + H+ [cytosol] + Phosphate [cytosol]. D-cysteine uptake via ABC system (periplasm), no gene assigned.
- Cytidine [periplasm] + H+ [periplasm] ⇌ Cytidine [cytosol] + H+ [cytosol]. Cytidine transport in via proton symport (periplasm), encoded by C813_RS37345 [WP_017456284_1] or C813_RS26675 [WP_017457563_1] or C813_RS29955 [WP_017458673_1].
- Deoxyadenosine [periplasm] + H+ [periplasm] → Deoxyadenosine [cytosol] + H+ [cytosol]. Deoxyadenosine transport in via proton symport (periplasm), encoded by C813_RS37345 [WP_017456284_1] or C813_RS26675 [WP_017457563_1] or C813_RS29955 [WP_017458673_1].
- D-Alanine [periplasm] + H+ [periplasm] → D-Alanine [cytosol] + H+ [cytosol]. D-alanine transport in via proton symport (periplasm), encoded by cycA [WP_017459142_1] or thrP [WP_017459724_1].
- ATP [cytosol] + H2O [cytosol] + Meso-2,6-Diaminoheptanedioate [periplasm] → Meso-2,6-Diaminoheptanedioate [cytosol] + ADP [cytosol] + H+ [cytosol] + Phosphate [cytosol]. M-diaminopimelic acid ABC transport (periplasm), no gene assigned.
- Deoxycytidine [periplasm] + H+ [periplasm] → Deoxycytidine [cytosol] + H+ [cytosol]. Deoxycytidine transport in via proton symport (periplasm), encoded by C813_RS37345 [WP_017456284_1] or C813_RS26675 [WP_017457563_1] or C813_RS29955 [WP_017458673_1].
- 2-Dehydro-3-deoxy-D-gluconate [periplasm] + H+ [periplasm] ⇌ 2-Dehydro-3-deoxy-D-gluconate [cytosol] + H+ [cytosol]. 2-dehydro-3-deoxy-D-gluconate transport via proton symport, reversible (periplasm), encoded by kdgT [WP_017459658_1].
- Deoxyguanosine [periplasm] + H+ [periplasm] → Deoxyguanosine [cytosol] + H+ [cytosol]. Deoxyguanosine transport in via proton symport (periplasm), encoded by C813_RS26675 [WP_017457563_1].
- Dihydroxyacetone [periplasm] ⇌ Dihydroxyacetone [cytosol]. Dihydroxyacetone transport via facilitated diffusion (periplasm), no gene assigned.
- Deoxyinosine [periplasm] + H+ [periplasm] → Deoxyinosine [cytosol] + H+ [cytosol]. Deoxyinosine transport in via proton symport (periplasm), encoded by C813_RS26675 [WP_017457563_1].
- H+ [periplasm] + D-Lactate [periplasm] ⇌ H+ [cytosol] + D-Lactate [cytosol]. D-lactate transport via proton symport (periplasm), encoded by WP_017457527.1 or lldP [WP_017458199_1].
- H+ [periplasm] + D-Serine [periplasm] → H+ [cytosol] + D-Serine [cytosol]. D-serine transport in via proton symport (periplasm), encoded by cycA [WP_017459142_1] or thrP [WP_017459724_1].
- Deoxyuridine [periplasm] + H+ [periplasm] → Deoxyuridine [cytosol] + H+ [cytosol]. Deoxyuridine transport in via proton symport (periplasm), encoded by C813_RS37345 [WP_017456284_1] or C813_RS26675 [WP_017457563_1] or C813_RS29955 [WP_017458673_1].
- H+ [periplasm] + 1-deoxy-D-xylulose [periplasm] → 1-deoxy-D-xylulose [cytosol] + H+ [cytosol]. 1-deoxy-d-xyluose transport, no gene assigned.
- ATP [cytosol] + H2O [cytosol] + Ethanesulfonate [periplasm] → ADP [cytosol] + Ethanesulfonate [cytosol] + H+ [cytosol] + Phosphate [cytosol]. Ethanesulfonate transport via ABC system (periplasm), encoded by ssuB [WP_017456209_1] and ssuC [WP_017456210_1] and C813_RS37695 [WP_017456212_1].
- Ethanol [periplasm] ⇌ Ethanol [cytosol]. Ethanol reversible transport via diffusion (periplasm), spontaneous (no gene).
- Formaldehyde [periplasm] ⇌ Formaldehyde [cytosol]. Formaldehyde transport via diffusion (periplasm), spontaneous (no gene).
- GTP [cytosol] + H2O [cytosol] + Fe2+ [periplasm] → Fe2+ [cytosol] + GDP [cytosol] + H+ [cytosol] + Phosphate [cytosol]. Iron (II) transport via ABC system (GTP) (periplasm), encoded by ychF [WP_017457133_1].
- GTP [cytosol] + H2O [cytosol] + Fe3+ [periplasm] → Fe3+ [cytosol] + GDP [cytosol] + H+ [cytosol] + Phosphate [cytosol]. Iron (III) transport via ABC system (GTP) (periplasm), encoded by ychF [WP_017457133_1].
- Enterochelin [cytosol] + H+ [periplasm] → H+ [cytosol] + Enterochelin [periplasm]. Enterochelin transport (secretion), encoded by entS [WP_017455804_1].
- Formamide [cytosol] ⇌ Formamide [periplasm]. Formamide transport, no gene assigned.
- Phosphoenolpyruvate [cytosol] + D-Fructose [periplasm] → D-Fructose 6-phosphate [cytosol] + Pyruvate [cytosol]. Fructose transport via PEP:Pyr PTS (f6p generating) (periplasm), encoded by ptsH [WP_007370907_1] and C813_RS32530 [WP_017456976_1] and manX [WP_017456977_1] and ptsI [WP_017458914_1] and C813_RS32525 [WP_025263579_1].
- Phosphoenolpyruvate [cytosol] + D-Fructose [periplasm] → D-Fructose 1-phosphate [cytosol] + Pyruvate [cytosol]. D-fructose transport via PEP:Pyr PTS (periplasm), encoded by ptsH [WP_007370907_1] and fruA [WP_017458529_1] and fruB [WP_017458531_1] and ptsI [WP_017458914_1].
- D-Fructuronate [periplasm] + H+ [periplasm] ⇌ D-Fructuronate [cytosol] + H+ [cytosol]. D-fructuronate transport via proton symport, reversible (periplasm), encoded by C813_RS27040 [WP_017457637_1].
- L-Fucose [periplasm] + H+ [periplasm] ⇌ L-Fucose [cytosol] + H+ [cytosol]. L-fucose transport via proton symport (periplasm), no gene assigned.
- Fumarate [periplasm] + 2 H+ [periplasm] → Fumarate [cytosol] + 2 H+ [cytosol]. Fumarate transport via proton symport (2 H) (periplasm), encoded by C813_RS23990 [WP_017458265_1].
- Succinate [cytosol] + Fumarate [periplasm] ⇌ Fumarate [cytosol] + Succinate [periplasm]. Succinate:fumarate antiporter (periplasm), encoded by dcuC [WP_017455868_1] or C813_RS43840 [WP_017459201_1].
- 2 H+ [periplasm] + Succinate [periplasm] → 2 H+ [cytosol] + Succinate [cytosol]. Succinate transport via proton symport (2 H) (periplasm), encoded by C813_RS23990 [WP_017458265_1].
- Succinate [cytosol] + L-tartrate [periplasm] ⇌ L-tartrate [cytosol] + Succinate [periplasm]. Tartrate/succinate antiporter (periplasm), encoded by C813_RS32915 [WP_017457050_1].
- 3 H+ [periplasm] + Succinate [periplasm] → 3 H+ [cytosol] + Succinate [cytosol]. Succintate transport via proton symport (3 H) (periplasm), encoded by C813_RS43840 [WP_017459201_1].
- Fumarate [periplasm] + 3 H+ [periplasm] → Fumarate [cytosol] + 3 H+ [cytosol]. Fumarate transport via proton symport (3 H) (periplasm), encoded by dcuC [WP_017455868_1] or C813_RS43840 [WP_017459201_1].
- ATP [cytosol] + H2O [cytosol] + Sn-Glycero-3-phosphocholine [periplasm] → ADP [cytosol] + Sn-Glycero-3-phosphocholine [cytosol] + H+ [cytosol] + Phosphate [cytosol]. Sn-glycerol-3-phosphocholine transport via ABC system (periplasm), encoded by (C813_RS34540 [WP_017456903_1] and ugpE [WP_017459563_1] and ugpA [WP_017459564_1] and ugpB [WP_017459565_1]) or (C813_RS24420 [WP_017459562_1] and ugpE [WP_017459563_1] and ugpA [WP_017459564_1] and ugpB [WP_017459565_1]).
- ATP [cytosol] + H2O [cytosol] + Sn-Glycero-3-phosphoethanolamine [periplasm] → ADP [cytosol] + Sn-Glycero-3-phosphoethanolamine [cytosol] + H+ [cytosol] + Phosphate [cytosol]. Sn-glycerol-3-phosphoethanolamine transport via ABC system (periplasm), encoded by (C813_RS34540 [WP_017456903_1] and ugpE [WP_017459563_1] and ugpA [WP_017459564_1] and ugpB [WP_017459565_1]) or (C813_RS24420 [WP_017459562_1] and ugpE [WP_017459563_1] and ugpA [WP_017459564_1] and ugpB [WP_017459565_1]).
- ATP [cytosol] + H2O [cytosol] + Glycerophosphoglycerol [periplasm] → ADP [cytosol] + Glycerophosphoglycerol [cytosol] + H+ [cytosol] + Phosphate [cytosol]. Sn-glycerol-3-phosphoglycerol transport via ABC system (periplasm), encoded by (C813_RS34540 [WP_017456903_1] and ugpE [WP_017459563_1] and ugpA [WP_017459564_1] and ugpB [WP_017459565_1]) or (C813_RS24420 [WP_017459562_1] and ugpE [WP_017459563_1] and ugpA [WP_017459564_1] and ugpB [WP_017459565_1]).
- ATP [cytosol] + H2O [cytosol] + Sn-Glycero-3-phospho-1-inositol [periplasm] → ADP [cytosol] + Sn-Glycero-3-phospho-1-inositol [cytosol] + H+ [cytosol] + Phosphate [cytosol]. Sn-glycerol-3-phosphoethanolamine transport via ABC system (periplasm), encoded by (C813_RS34540 [WP_017456903_1] and ugpE [WP_017459563_1] and ugpA [WP_017459564_1] and ugpB [WP_017459565_1]) or (C813_RS24420 [WP_017459562_1] and ugpE [WP_017459563_1] and ugpA [WP_017459564_1] and ugpB [WP_017459565_1]).
- ATP [cytosol] + H2O [cytosol] + Glycerophosphoserine [periplasm] → ADP [cytosol] + Glycerophosphoserine [cytosol] + H+ [cytosol] + Phosphate [cytosol]. Sn-glycerol-3-phosphoserine transport via ABC system (periplasm), encoded by (C813_RS34540 [WP_017456903_1] and ugpE [WP_017459563_1] and ugpA [WP_017459564_1] and ugpB [WP_017459565_1]) or (C813_RS24420 [WP_017459562_1] and ugpE [WP_017459563_1] and ugpA [WP_017459564_1] and ugpB [WP_017459565_1]).
- ATP [cytosol] + H2O [cytosol] + D-Galactose [periplasm] → ADP [cytosol] + D-Galactose [cytosol] + H+ [cytosol] + Phosphate [cytosol]. D-galactose transport via ABC system (periplasm) (EC 3.6.3.17), encoded by (mglB [WP_017459787_1] and mglA [WP_017459788_1] and mglC [WP_017459789_1]) or (yjfF [WP_017459122_1] and WP_017459123.1 and ytfR [WP_017459124_1] and ytfQ [WP_017459125_1]).
- D-Galactarate [periplasm] + H+ [periplasm] ⇌ D-Galactarate [cytosol] + H+ [cytosol]. D-galactarte transport via proton symport, reversible (periplasm), encoded by C813_RS25805 [WP_017457386_1] or C813_RS41425 [WP_017458740_1].
- D-Galactose [periplasm] + H+ [periplasm] → D-Galactose [cytosol] + H+ [cytosol]. D-galactose transport in via proton symport (periplasm), encoded by C813_RS26780 [WP_017457585_1].
- Phosphoenolpyruvate [cytosol] + Galactitol [periplasm] → Galactitol 1-phosphate [cytosol] + Pyruvate [cytosol]. Galactitol transport via PEP:Pyr PTS (periplasm), no gene assigned.
- D-Galacturonate [periplasm] + H+ [periplasm] ⇌ D-Galacturonate [cytosol] + H+ [cytosol]. D-galacturonate transport via proton symport, reversible (periplasm), encoded by C813_RS40365 [WP_017455686_1] or C813_RS25905 [WP_017457406_1].
- 2 Phosphate [cytosol] + D-Glucosamine 6-phosphate [periplasm] → D-Glucosamine 6-phosphate [cytosol] + 2 Phosphate [periplasm]. D-Glucosamine 6-phosphate transport via phosphate antiport (periplasm), no gene assigned.
- Phosphoenolpyruvate [cytosol] + D-Glucosamine [periplasm] → D-Glucosamine 6-phosphate [cytosol] + Pyruvate [cytosol]. D-glucosamine transport via PEP:Pyr PTS (periplasm), encoded by ptsH [WP_007370907_1] and C813_RS32530 [WP_017456976_1] and manX [WP_017456977_1] and ptsI [WP_017458914_1] and C813_RS32525 [WP_025263579_1].
- ATP [cytosol] + H2O [cytosol] + D-Glucose [periplasm] → ADP [cytosol] + D-Glucose [cytosol] + H+ [cytosol] + Phosphate [cytosol]. D-glucose transport via ABC system (periplasm) (EC 3.6.3.17), encoded by mglB [WP_017459787_1] and mglA [WP_017459788_1] and mglC [WP_017459789_1].
- D-Gluconate [periplasm] + H+ [periplasm] ⇌ D-Gluconate [cytosol] + H+ [cytosol]. D-gluconate transport via proton symport, reversible (periplasm), encoded by C813_RS27040 [WP_017457637_1] or gntT [WP_017459537_1] or gntU [WP_017459553_1].
- Phosphoenolpyruvate [cytosol] + D-Glucose [periplasm] → D-Glucose 6-phosphate [cytosol] + Pyruvate [cytosol]. D-glucose transport via PEP:Pyr PTS (periplasm), encoded by (ptsH [WP_007370907_1] and crr [WP_017458915_1]) or (ptsH [WP_007370907_1] and ptsG [WP_017456430_1] and crr [WP_017458915_1]) or (ptsH [WP_007370907_1] and ptsG [WP_017456430_1] and ptsI [WP_017458914_1] and crr [WP_017458915_1]) or (ptsH [WP_007370907_1] and malX [WP_017456627_1] and ptsI [WP_017458914_1] and crr [WP_017458915_1]) or (ptsH [WP_007370907_1] and C813_RS32530 [WP_017456976_1] and manX [WP_017456977_1] and ptsI [WP_017458914_1] and C813_RS32525 [WP_025263579_1]).
- D-Glucarate [periplasm] + H+ [periplasm] ⇌ D-Glucarate [cytosol] + H+ [cytosol]. D-glucarate transport via proton symport, reversible (periplasm), encoded by C813_RS25805 [WP_017457386_1] or C813_RS41425 [WP_017458740_1].
- D-Glucose [periplasm] + H+ [periplasm] → D-Glucose [cytosol] + H+ [cytosol]. D-glucose transport in via proton symport (periplasm), encoded by C813_RS26780 [WP_017457585_1].
- D-Glucuronate [periplasm] + H+ [periplasm] ⇌ D-Glucuronate [cytosol] + H+ [cytosol]. D-glucuronate transport via proton symport, reversible (periplasm), encoded by C813_RS40365 [WP_017455686_1] or C813_RS25905 [WP_017457406_1] or kdgT [WP_017459658_1].
- ATP [cytosol] + H2O [cytosol] + L-Glutamine [periplasm] → ADP [cytosol] + L-Glutamine [cytosol] + H+ [cytosol] + Phosphate [cytosol]. L-glutamine transport via ABC system (periplasm) (EC 3.6.3.21), encoded by (C813_RS37165 [WP_017456320_1] and C813_RS30730 [WP_017459777_1]) or (glnQ [WP_017456021_1] and glnP [WP_017456022_1] and glnH [WP_017456023_1]) or (glnP [WP_017456022_1] and C813_RS37175 [WP_017456318_1] and C813_RS29770 [WP_017458708_1]).
- ATP [cytosol] + H2O [cytosol] + L-Glutamate [periplasm] → ADP [cytosol] + L-Glutamate [cytosol] + H+ [cytosol] + Phosphate [cytosol]. L-glutamate transport via ABC system (periplasm) (EC 3.6.3.21), encoded by (gltL [WP_017455896_1] and gltK [WP_017455897_1] and C813_RS39330 [WP_017455898_1] and C813_RS39325 [WP_017455899_1]) or (C813_RS25195 [WP_017457271_1] and C813_RS25200 [WP_017457272_1] and C813_RS25205 [WP_017457273_1] and C813_RS25210 [WP_017457274_1]).
- 4-Aminobutanoate [cytosol] + L-Glutamate [periplasm] ⇌ L-Glutamate [cytosol] + 4-Aminobutanoate [periplasm]. 4-aminobutyrate/glutamate antiport (periplasm), encoded by gadC [WP_017459356_1].
- L-Glutamate [periplasm] + H+ [periplasm] ⇌ L-Glutamate [cytosol] + H+ [cytosol]. L-glutamate transport via proton symport, reversible (periplasm), encoded by gltP [WP_017459491_1].
- D-Glyceraldehyde [periplasm] ⇌ D-Glyceraldehyde [cytosol]. Glyceraldehyde facilitated diffusion (periplasm), encoded by C813_RS45510 [WP_017459641_1].
- ATP [cytosol] + H2O [cytosol] + Glycine betaine [periplasm] → ADP [cytosol] + Glycine betaine [cytosol] + H+ [cytosol] + Phosphate [cytosol]. Glycine betaine transport via ABC system (periplasm), encoded by osmF [WP_017459813_1] and C813_RS30910 [WP_017459814_1] and C813_RS30915 [WP_017459815_1] and C813_RS30920 [WP_017459816_1].
- Glycine betaine [periplasm] + H+ [periplasm] → Glycine betaine [cytosol] + H+ [cytosol]. Glycine betaine transport via proton symport (periplasm), encoded by proP [WP_017459524_1].
- ATP [cytosol] + H2O [cytosol] + Glycerol 2-phosphate [periplasm] → ADP [cytosol] + Glycerol 2-phosphate [cytosol] + H+ [cytosol] + Phosphate [cytosol]. Sn-Glycerol 2-phosphate transport via ABC system (periplasm), encoded by (C813_RS34540 [WP_017456903_1] and ugpE [WP_017459563_1] and ugpA [WP_017459564_1] and ugpB [WP_017459565_1]) or (C813_RS24420 [WP_017459562_1] and ugpE [WP_017459563_1] and ugpA [WP_017459564_1] and ugpB [WP_017459565_1]).
- ATP [cytosol] + H2O [cytosol] + Glycerol 3-phosphate [periplasm] → ADP [cytosol] + Glycerol 3-phosphate [cytosol] + H+ [cytosol] + Phosphate [cytosol]. Sn-Glycerol 3-phosphate transport via ABC system (periplasm) (EC 3.6.3.20), encoded by (C813_RS34540 [WP_017456903_1] and ugpE [WP_017459563_1] and ugpA [WP_017459564_1] and ugpB [WP_017459565_1]) or (C813_RS24420 [WP_017459562_1] and ugpE [WP_017459563_1] and ugpA [WP_017459564_1] and ugpB [WP_017459565_1]).
- Phosphate [cytosol] + Glycerol 3-phosphate [periplasm] → Glycerol 3-phosphate [cytosol] + Phosphate [periplasm]. Glycerol-3-phosphate : phosphate antiporter (periplasm), encoded by glpT [WP_017458571_1].
- (R)-Glycerate [periplasm] + H+ [periplasm] ⇌ (R)-Glycerate [cytosol] + H+ [cytosol]. D-glycerate transport via proton symport, reversible (periplasm), encoded by C813_RS25805 [WP_017457386_1] or C813_RS41425 [WP_017458740_1].
- Glycolate [periplasm] + H+ [periplasm] ⇌ Glycolate [cytosol] + H+ [cytosol]. Glycolate transport via proton symport, reversible (periplasm), encoded by WP_017457527.1 or lldP [WP_017458199_1].
- Glycolate [periplasm] + Sodium [periplasm] → Glycolate [cytosol] + Sodium [cytosol]. Glycolate transport via sodium symport (periplasm), encoded by actP [WP_017459487_1].
- Glycerol [cytosol] ⇌ Glycerol [periplasm]. Glycerol transport via channel (periplasm), encoded by C813_RS45510 [WP_017459641_1] (can also be spontaneous).
- Glycine [periplasm] + H+ [periplasm] → Glycine [cytosol] + H+ [cytosol]. Glycine transport in via proton symport (periplasm), encoded by cycA [WP_017459142_1] or thrP [WP_017459724_1].
- Glycine [periplasm] + Sodium [periplasm] → Glycine [cytosol] + Sodium [cytosol]. Glycine transport in via sodium symport (periplasm), encoded by C813_RS42410 [WP_017457866_1].
- Guanosine [periplasm] + H+ [periplasm] → Guanosine [cytosol] + H+ [cytosol]. Guanosine transport in via proton symport (periplasm), encoded by C813_RS26675 [WP_017457563_1].
- Guanine [periplasm] + H+ [periplasm] → Guanine [cytosol] + H+ [cytosol]. Guanine transport in via proton symport (periplasm), encoded by C813_RS23330 [WP_017458157_1].
- H2O [periplasm] ⇌ H2O [cytosol]. H2O transport via diffusion (periplasm), encoded by aqpZ [WP_017456158_1] (can also be spontaneous).
- Hydrogen sulfide [cytosol] → Hydrogen sulfide [periplasm]. H2s transport (periplasm), spontaneous (no gene).
- H2 [periplasm] ⇌ H2 [cytosol]. Hydrogen transport diffusion (periplasm), spontaneous (no gene).
- 3-hydroxycinnamic acid [periplasm] + H+ [periplasm] ⇌ 3-hydroxycinnamic acid [cytosol] + H+ [cytosol]. 3-hydroxycinnamic acid transport via proton symport, reversible (periplasm), no gene assigned.
- ATP [cytosol] + H2O [cytosol] + L-Histidine [periplasm] → ADP [cytosol] + H+ [cytosol] + L-Histidine [cytosol] + Phosphate [cytosol]. L-histidine transport via ABC system (periplasm) (EC 3.6.3.21), encoded by (C813_RS37165 [WP_017456320_1] and C813_RS30730 [WP_017459777_1]) or (C813_RS25195 [WP_017457271_1] and C813_RS25200 [WP_017457272_1] and C813_RS25205 [WP_017457273_1] and C813_RS25210 [WP_017457274_1]) or (hisP [WP_017458616_1] and C813_RS30240 [WP_017458617_1] and C813_RS30235 [WP_017458618_1] and hisJ [WP_017458619_1]).
- H+ [periplasm] + L-Histidine [periplasm] ⇌ H+ [cytosol] + L-Histidine [cytosol]. L-histidine reversible transport via proton symport (periplasm), encoded by aroP [WP_096325413_1].
- L-Homoserine [cytosol] + H+ [periplasm] → H+ [cytosol] + L-Homoserine [periplasm]. L-homoserineserine efflux via proton symport, encoded by rhtA [WP_017456025_1] or leuE [WP_017456478_1] or rhtB [WP_017459745_1].
- 3-(3-hydroxy-phenyl)propionate [periplasm] + H+ [periplasm] ⇌ 3-(3-hydroxy-phenyl)propionate [cytosol] + H+ [cytosol]. 3-(3-hydroxyphenyl)propionate transport via proton symport, reversible (periplasm), no gene assigned.
- H+ [periplasm] + L-Idonate [periplasm] ⇌ H+ [cytosol] + L-Idonate [cytosol]. L-idonate transport via proton symport, reversible (periplasm) (EC 3.6.3), no gene assigned.
- ATP [cytosol] + H2O [cytosol] + L-Isoleucine [periplasm] → ADP [cytosol] + H+ [cytosol] + L-Isoleucine [cytosol] + Phosphate [cytosol]. L-isoleucine transport via ABC system (periplasm), encoded by (C813_RS25195 [WP_017457271_1] and C813_RS25200 [WP_017457272_1] and C813_RS25205 [WP_017457273_1] and C813_RS25210 [WP_017457274_1]) or (livF [WP_017459567_1] and livG [WP_017459568_1] and C813_RS24385 [WP_017459569_1] and livH [WP_017459570_1] and WP_025263813.1).
- H+ [periplasm] + L-Isoleucine [periplasm] ⇌ H+ [cytosol] + L-Isoleucine [cytosol]. L-isoleucine reversible transport via proton symport (periplasm), encoded by brnQ [WP_017458835_1].
- H+ [periplasm] + Inosine [periplasm] ⇌ H+ [cytosol] + Inosine [cytosol]. Inosine transport in via proton symport (periplasm), encoded by C813_RS26675 [WP_017457563_1].
- ATP [cytosol] + H2O [cytosol] + Isethionic acid [periplasm] → ADP [cytosol] + H+ [cytosol] + Isethionic acid [cytosol] + Phosphate [cytosol]. Isethionate transport via ABC system (periplasm), encoded by ssuB [WP_017456209_1] and ssuC [WP_017456210_1] and C813_RS37695 [WP_017456212_1].
- ATP [cytosol] + H2O [cytosol] + KDO(2)-lipid IV(A) [cytosol] → ADP [cytosol] + H+ [cytosol] + Phosphate [cytosol] + KDO(2)-lipid IV(A) [periplasm]. KDO(2)-lipid IV A transport via ABC system (periplasm), encoded by msbA [WP_017456190_1] or C813_RS40635 [WP_017458898_1].